# Biosynthesis of amino acids - Deinococcus actinosclerus
KEGG pathway dab01230
Organism: Deinococcus actinosclerus (Prokaryotes > Bacteria > Deinococcota > Deinococcus)
The steps and any description are KEGG's general ones. This genome's genes are matched to them by orthology.
Class: Pathway map

This map presents a modular architecture of the biosynthesis pathways of twenty amino acids, which may be viewed as consisting of the core part and its extensions. The core part is the KEGG module for conversion of three-carbon compounds from glyceraldehyde-3P to pyruvate, together with the pathways around serine and glycine. This KEGG module is the most conserved one in the KEGG MODULE database and is found in almost all the completely sequenced genomes. The extensions are the pathways containing the reaction modules RM001, RM033, RM032, and RM002 for biosynthesis of branched-chain amino acids (left) and basic amino acids (bottom), and the pathways for biosynthesis of histidine and aromatic amino acids (top right). It is interesting to note that the so-called essential amino acids that cannot be synthesized in human and other organisms generally appear in these extensions. Furthermore, the bottom extension of basic amino acids appears to be most divergent containing multiple pathways for lysine biosynthesis and multiple gene sets for arginine biosynthesis.

Shikimate pathway, phosphoenolpyruvate + erythrose-4P => chorismate (module M00022, complete in this genome)
Step 1: Phosphoenolpyruvate + D-Erythrose 4-phosphate => 2-Dehydro-3-deoxy-D-arabino-heptonate 7-phosphate. Phosphoenolpyruvate + D-Erythrose 4-phosphate + H2O <=> 2-Dehydro-3-deoxy-D-arabino-heptonate 7-phosphate + Orthophosphate (R01826, EC 2.5.1.54). Catalysed by 3-deoxy-7-phosphoheptulonate synthase: AUC44_10255; 3-deoxy-7-phosphoheptulonate synthase / chorismate mutase: AUC44_04185.
Step 2: 2-Dehydro-3-deoxy-D-arabino-heptonate 7-phosphate => 3-Dehydroquinate. 2-Dehydro-3-deoxy-D-arabino-heptonate 7-phosphate <=> 3-Dehydroquinate + Orthophosphate (R03083, EC 4.2.3.4). Catalysed by 3-dehydroquinate synthase: aroB (AUC44_11655).
Step 3: 3-Dehydroquinate => 3-Dehydroshikimate. 3-Dehydroquinate <=> 3-Dehydroshikimate + H2O (R03084, EC 4.2.1.10). Catalysed by 3-dehydroquinate dehydratase II: AUC44_11660.
Step 4: 3-Dehydroshikimate => Shikimate. Shikimate + NADP+ <=> 3-Dehydroshikimate + NADPH + H+ (R02413, EC 1.1.1.25). Catalysed by shikimate dehydrogenase: AUC44_11450.
Step 5: Shikimate => Shikimate 3-phosphate. ATP + Shikimate <=> ADP + Shikimate 3-phosphate (R02412, EC 2.7.1.71). Catalysed by shikimate kinase: AUC44_11650.
Step 6: Shikimate 3-phosphate => 5-O-(1-Carboxyvinyl)-3-phosphoshikimate. Phosphoenolpyruvate + Shikimate 3-phosphate <=> Orthophosphate + 5-O-(1-Carboxyvinyl)-3-phosphoshikimate (R03460, EC 2.5.1.19). Catalysed by 3-phosphoshikimate 1-carboxyvinyltransferase: AUC44_03710.
Step 7: 5-O-(1-Carboxyvinyl)-3-phosphoshikimate => Chorismate. 5-O-(1-Carboxyvinyl)-3-phosphoshikimate <=> Chorismate + Orthophosphate (R01714, EC 4.2.3.5). Catalysed by chorismate synthase: AUC44_11645.

Tryptophan biosynthesis, chorismate => tryptophan (module M00023, complete in this genome)
Step 1: Chorismate => Anthranilate. Chorismate + Ammonia <=> Anthranilate + Pyruvate + H2O (R00985, EC 4.1.3.27). Catalysed by anthranilate synthase component I: AUC44_11690; anthranilate synthase component II: AUC44_11685. Alternatively: Chorismate + L-Glutamine <=> Anthranilate + Pyruvate + L-Glutamate (R00986, EC 4.1.3.27). Catalysed by anthranilate synthase component I: AUC44_11690; anthranilate synthase component II: AUC44_11685.
Step 2: Anthranilate => N-(5-Phospho-D-ribosyl)anthranilate. N-(5-Phospho-D-ribosyl)anthranilate + Diphosphate <=> Anthranilate + 5-Phospho-alpha-D-ribose 1-diphosphate (R01073, EC 2.4.2.18). Catalysed by anthranilate phosphoribosyltransferase: AUC44_11680.
Step 3: N-(5-Phospho-D-ribosyl)anthranilate <=> 1-(2-Carboxyphenylamino)-1-deoxy-D-ribulose 5-phosphate (R03509, EC 5.3.1.24). Catalysed by phosphoribosylanthranilate isomerase: AUC44_15765.
Step 4: 1-(2-Carboxyphenylamino)-1-deoxy-D-ribulose 5-phosphate => Indoleglycerol phosphate. 1-(2-Carboxyphenylamino)-1-deoxy-D-ribulose 5-phosphate <=> Indoleglycerol phosphate + CO2 + H2O (R03508, EC 4.1.1.48). Catalysed by indole-3-glycerol phosphate synthase: AUC44_06665.
Step 5: Indoleglycerol phosphate => L-Tryptophan. L-Serine + Indoleglycerol phosphate <=> L-Tryptophan + D-Glyceraldehyde 3-phosphate + H2O (R02722, EC 4.2.1.20). Catalysed by tryptophan synthase alpha chain: AUC44_07970; tryptophan synthase beta chain: AUC44_07975.

Glycolysis, core module involving three-carbon compounds (module M00002, complete in this genome)
Step 1: Glycerone phosphate <=> D-Glyceraldehyde 3-phosphate. D-Glyceraldehyde 3-phosphate <=> Glycerone phosphate (R01015, EC 5.3.1.1). Catalysed by triosephosphate isomerase (TIM): AUC44_07785.
Step 2: D-Glyceraldehyde 3-phosphate <=> 3-Phospho-D-glyceroyl phosphate. D-Glyceraldehyde 3-phosphate + Orthophosphate + NAD+ <=> 3-Phospho-D-glyceroyl phosphate + NADH + H+ (R01061, EC 1.2.1.12). Catalysed by glyceraldehyde 3-phosphate dehydrogenase (phosphorylating): AUC44_07800.
Step 3: 3-Phospho-D-glyceroyl phosphate <=> 3-Phospho-D-glycerate. ATP + 3-Phospho-D-glycerate <=> ADP + 3-Phospho-D-glyceroyl phosphate (R01512, EC 2.7.2.3). Catalysed by phosphoglycerate kinase: pgk (AUC44_07795).
Step 4: 3-Phospho-D-glycerate <=> 2-Phospho-D-glycerate. 2-Phospho-D-glycerate <=> 3-Phospho-D-glycerate (R01518, EC 5.4.2.11, 5.4.2.12). Catalysed by 2,3-bisphosphoglycerate-dependent phosphoglycerate mutase: AUC44_01280, AUC44_07065; 2,3-bisphosphoglycerate-dependent phosphoglycerate mutase: AUC44_04350, AUC44_08295; 2,3-bisphosphoglycerate-independent phosphoglycerate mutase: AUC44_01210.
Step 5: 2-Phospho-D-glycerate <=> Phosphoenolpyruvate. 2-Phospho-D-glycerate <=> Phosphoenolpyruvate + H2O (R00658, EC 4.2.1.11). Catalysed by enolase 1/2/3: eno (AUC44_00015).
Step 6: Phosphoenolpyruvate => Pyruvate. ATP + Pyruvate <=> ADP + Phosphoenolpyruvate (R00200, EC 2.7.1.40). Catalysed by pyruvate kinase: AUC44_00020.

Threonine biosynthesis, aspartate => homoserine => threonine (module M00018, complete in this genome)
Step 1: L-Aspartate => 4-Phospho-L-aspartate. ATP + L-Aspartate <=> ADP + 4-Phospho-L-aspartate (R00480, EC 2.7.2.4). Catalysed by aspartate kinase: AUC44_07815.
Step 2: 4-Phospho-L-aspartate => L-Aspartate 4-semialdehyde. L-Aspartate 4-semialdehyde + Orthophosphate + NADP+ <=> 4-Phospho-L-aspartate + NADPH + H+ (R02291, EC 1.2.1.11). Catalysed by aspartate-semialdehyde dehydrogenase: AUC44_11840.
Step 3: L-Aspartate 4-semialdehyde => L-Homoserine. L-Homoserine + NAD+ <=> L-Aspartate 4-semialdehyde + NADH + H+ (R01773, EC 1.1.1.3). Catalysed by homoserine dehydrogenase: AUC44_04095. Alternatively: L-Homoserine + NADP+ <=> L-Aspartate 4-semialdehyde + NADPH + H+ (R01775, EC 1.1.1.3). Catalysed by homoserine dehydrogenase: AUC44_04095.
Step 4: L-Homoserine => O-Phospho-L-homoserine. ATP + L-Homoserine <=> ADP + O-Phospho-L-homoserine (R01771, EC 2.7.1.39). Catalysed by homoserine kinase: AUC44_00370.
Step 5: O-Phospho-L-homoserine => L-Threonine. O-Phospho-L-homoserine + H2O <=> L-Threonine + Orthophosphate (R01466, EC 4.2.3.1). Catalysed by threonine synthase: AUC44_00260.

Lysine biosynthesis, mediated by LysW, 2-aminoadipate => lysine (module M00031, complete in this genome)
Step 1: L-2-Aminoadipate => LysW-gamma-L-alpha-aminoadipate. L-2-Aminoadipate + alpha-Aminoadipate carrier protein LysW + ATP <=> LysW-gamma-L-alpha-aminoadipate + ADP + Orthophosphate (R09775, EC 6.3.2.43). Catalysed by [lysine-biosynthesis-protein LysW]---L-2-aminoadipate ligase: AUC44_07740.
Step 2: LysW-gamma-L-alpha-aminoadipate => LysW-gamma-L-alpha-aminoadipyl 6-phosphate. LysW-gamma-L-alpha-aminoadipate + ATP <=> LysW-gamma-L-alpha-aminoadipyl 6-phosphate + ADP (R09776, EC 2.7.2.17). Catalysed by [amino group carrier protein]-L-2-aminoadipate/L-glutamate 6-kinase: AUC44_08500.
Step 3: LysW-gamma-L-alpha-aminoadipyl 6-phosphate => LysW-gamma-L-alpha-aminoadipate 6-semialdehyde. LysW-gamma-L-alpha-aminoadipyl 6-phosphate + NADPH + H+ <=> LysW-gamma-L-alpha-aminoadipate 6-semialdehyde + NADP+ + Orthophosphate (R09777, EC 1.2.1.103). Catalysed by [amino group carrier protein]-6-phospho-L-2-aminoadipate/5-phospho-L-glutamate reductase: AUC44_08830.
Step 4: LysW-gamma-L-alpha-aminoadipate 6-semialdehyde => LysW-gamma-L-lysine. LysW-gamma-L-alpha-aminoadipate 6-semialdehyde + L-Glutamate <=> LysW-gamma-L-lysine + 2-Oxoglutarate (R09778, EC 2.6.1.118). Catalysed by [amino-group carrier protein]-gamma-(L-lysyl/L-ornithyl)-L-glutamate aminotransferase: AUC44_08575.
Step 5: LysW-gamma-L-lysine => L-Lysine. LysW-gamma-L-lysine + H2O <=> L-Lysine + alpha-Aminoadipate carrier protein LysW (R09779, EC 3.5.1.130). Catalysed by [amino group carrier protein]-lysine/ornithine hydrolase: AUC44_13595.

Proline biosynthesis, glutamate => proline (module M00015, complete in this genome)
Step 1: L-Glutamate => L-Glutamyl 5-phosphate. ATP + L-Glutamate <=> ADP + L-Glutamyl 5-phosphate (R00239, EC 2.7.2.11). Catalysed by glutamate 5-kinase: AUC44_09610.
Step 2: L-Glutamyl 5-phosphate => L-Glutamate 5-semialdehyde. L-Glutamate 5-semialdehyde + Orthophosphate + NADP+ <=> L-Glutamyl 5-phosphate + NADPH + H+ (R03313, EC 1.2.1.41). Catalysed by glutamate-5-semialdehyde dehydrogenase: AUC44_04950.
Step 3: L-Glutamate 5-semialdehyde => (S)-1-Pyrroline-5-carboxylate. L-Glutamate 5-semialdehyde <=> (S)-1-Pyrroline-5-carboxylate + H2O (R03314). Non-enzymatic.
Step 4: (S)-1-Pyrroline-5-carboxylate => L-Proline. L-Proline + NADP+ <=> (S)-1-Pyrroline-5-carboxylate + NADPH + H+ (R01251, EC 1.5.1.2). Catalysed by pyrroline-5-carboxylate reductase: AUC44_06415.

Arginine biosynthesis, ornithine => arginine (module M00844, complete in this genome)
Step 1: Carbamoyl phosphate + L-Ornithine => L-Citrulline. Carbamoyl phosphate + L-Ornithine <=> Orthophosphate + L-Citrulline (R01398, EC 2.1.3.3). Catalysed by ornithine carbamoyltransferase: AUC44_11475.
Step 2: L-Citrulline + L-Aspartate => N-(L-Arginino)succinate. ATP + L-Citrulline + L-Aspartate <=> AMP + Diphosphate + N-(L-Arginino)succinate (R01954, EC 6.3.4.5). Catalysed by argininosuccinate synthase: AUC44_00820.
Step 3: N-(L-Arginino)succinate => L-Arginine + Fumarate. N-(L-Arginino)succinate <=> Fumarate + L-Arginine (R01086, EC 4.3.2.1). Catalysed by argininosuccinate lyase: AUC44_00845.

Valine/isoleucine biosynthesis, pyruvate => valine / 2-oxobutanoate => isoleucine (module M00019, partly present)
Step 1: Pyruvate => (S)-2-Acetolactate. (S)-2-Acetolactate + CO2 <=> 2 Pyruvate (R00226, EC 2.2.1.6). Catalysed by acetolactate synthase I/II/III large subunit: AUC44_08565; acetolactate synthase I/III small subunit: AUC44_08560.
Step 2: (S)-2-Acetolactate <=> 3-Hydroxy-3-methyl-2-oxobutanoic acid (R05071, EC 1.1.1.86). Catalysed by ketol-acid reductoisomerase: AUC44_08555.
Step 3: 3-Hydroxy-3-methyl-2-oxobutanoic acid => (R)-2,3-Dihydroxy-3-methylbutanoate. (R)-2,3-Dihydroxy-3-methylbutanoate + NADP+ <=> 3-Hydroxy-3-methyl-2-oxobutanoic acid + NADPH + H+ (R04440, EC 1.1.1.86). Catalysed by ketol-acid reductoisomerase: AUC44_08555.
Alternative to steps 2-3: (S)-2-Acetolactate => (R)-2,3-Dihydroxy-3-methylbutanoate. (R)-2,3-Dihydroxy-3-methylbutanoate + NADP+ <=> (S)-2-Acetolactate + NADPH + H+ (R04439, EC 1.1.1.86). Catalysed by ketol-acid reductoisomerase: AUC44_08555.
Step 4: (R)-2,3-Dihydroxy-3-methylbutanoate => 3-Methyl-2-oxobutanoic acid. Reaction R04441. No gene is listed for this step.
Step 5: 3-Methyl-2-oxobutanoic acid <=> L-Valine. L-Valine + 2-Oxoglutarate <=> 3-Methyl-2-oxobutanoic acid + L-Glutamate (R01214, EC 2.6.1.42). Catalysed by branched-chain amino acid aminotransferase: AUC44_11405.
Step 6: New starting compound: 2-Oxobutanoate => (S)-2-Aceto-2-hydroxybutanoate. Pyruvate + 2-Oxobutanoate <=> (S)-2-Aceto-2-hydroxybutanoate + CO2 (R08648, EC 2.2.1.6). Catalysed by acetolactate synthase I/II/III large subunit: AUC44_08565; acetolactate synthase I/III small subunit: AUC44_08560.
Step 7: (S)-2-Aceto-2-hydroxybutanoate <=> (R)-3-Hydroxy-3-methyl-2-oxopentanoate (R05069, EC 1.1.1.86). Catalysed by ketol-acid reductoisomerase: AUC44_08555.
Step 8: (R)-3-Hydroxy-3-methyl-2-oxopentanoate => (R)-2,3-Dihydroxy-3-methylpentanoate. (R)-2,3-Dihydroxy-3-methylpentanoate + NADP+ <=> (R)-3-Hydroxy-3-methyl-2-oxopentanoate + NADPH + H+ (R05068, EC 1.1.1.86). Catalysed by ketol-acid reductoisomerase: AUC44_08555.
Step 9: (R)-2,3-Dihydroxy-3-methylpentanoate => (S)-3-Methyl-2-oxopentanoic acid. Reaction R05070. No gene is listed for this step.
Step 10: (S)-3-Methyl-2-oxopentanoic acid <=> L-Isoleucine. L-Isoleucine + 2-Oxoglutarate <=> (S)-3-Methyl-2-oxopentanoic acid + L-Glutamate (R02199, EC 2.6.1.42). Catalysed by branched-chain amino acid aminotransferase: AUC44_11405.

Methionine biosynthesis, aspartate => homoserine => methionine (module M00017, partly present)
Step 1: L-Aspartate => 4-Phospho-L-aspartate. Reaction R00480 (AUC44_07815), as in step 1 of module M00018.
Step 2: 4-Phospho-L-aspartate => L-Aspartate 4-semialdehyde. Reaction R02291 (AUC44_11840), as in step 2 of module M00018.
Step 3: L-Aspartate 4-semialdehyde => L-Homoserine. Reaction R01773 (AUC44_04095), as in step 3 of module M00018. Alternatively: Reaction R01775 (AUC44_04095), as in step 3 of module M00018.
Step 4: L-Homoserine => O-Succinyl-L-homoserine. Succinyl-CoA + L-Homoserine <=> CoA + O-Succinyl-L-homoserine (R01777, EC 2.3.1.46). Catalysed by homoserine O-acetyltransferase/O-succinyltransferase: AUC44_10215, AUC44_10445.
Step 5: O-Succinyl-L-homoserine => L-Cystathionine. Reaction R03260. No gene is listed for this step.
Step 6: From the product of step 3: L-Homoserine => O-Phospho-L-homoserine. Reaction R01771 (AUC44_00370), as in step 4 of module M00018.
Step 7: O-Phospho-L-homoserine => L-Cystathionine. Reaction R13363. No gene is listed for this step.
Step 8: L-Cystathionine => L-Homocysteine. L-Cystathionine + H2O <=> L-Homocysteine + Ammonia + Pyruvate (R01286, EC 4.4.1.13). Catalysed by cysteine-S-conjugate beta-lyase: AUC44_10775.
Step 9: L-Homocysteine => L-Methionine. 5-Methyltetrahydrofolate + L-Homocysteine <=> Tetrahydrofolate + L-Methionine (R00946, EC 2.1.1.13). Catalysed by 5-methyltetrahydrofolate--homocysteine methyltransferase: metH (AUC44_08420).

Histidine biosynthesis, PRPP => histidine (module M00026, partly present)
Step 1: 5-Phospho-alpha-D-ribose 1-diphosphate => 1-(5-Phospho-D-ribosyl)-ATP. 1-(5-Phospho-D-ribosyl)-ATP + Diphosphate <=> ATP + 5-Phospho-alpha-D-ribose 1-diphosphate (R01071, EC 2.4.2.17). Catalysed by ATP phosphoribosyltransferase: AUC44_10770; ATP phosphoribosyltransferase regulatory subunit: AUC44_10765.
Step 2: 1-(5-Phospho-D-ribosyl)-ATP => Phosphoribosyl-AMP. 1-(5-Phospho-D-ribosyl)-ATP + H2O <=> Phosphoribosyl-AMP + Diphosphate (R04035, EC 3.6.1.31). Catalysed by phosphoribosyl-AMP cyclohydrolase / phosphoribosyl-ATP pyrophosphohydrolase: AUC44_12015.
Step 3: Phosphoribosyl-AMP => 5-(5-Phospho-D-ribosylaminoformimino)-1-(5-phosphoribosyl)-imidazole-4-carboxamide. Phosphoribosyl-AMP + H2O <=> 5-(5-Phospho-D-ribosylaminoformimino)-1-(5-phosphoribosyl)-imidazole-4-carboxamide (R04037, EC 3.5.4.19). Catalysed by phosphoribosyl-AMP cyclohydrolase / phosphoribosyl-ATP pyrophosphohydrolase: AUC44_12015.
Step 4: 5-(5-Phospho-D-ribosylaminoformimino)-1-(5-phosphoribosyl)-imidazole-4-carboxamide => N-(5'-Phospho-D-1'-ribulosylformimino)-5-amino-1-(5''-phospho-D-ribosyl)-4-imidazolecarboxamide. Reaction R04640. No gene is listed for this step.
Step 5: N-(5'-Phospho-D-1'-ribulosylformimino)-5-amino-1-(5''-phospho-D-ribosyl)-4-imidazolecarboxamide => D-erythro-1-(Imidazol-4-yl)glycerol 3-phosphate. N-(5'-Phospho-D-1'-ribulosylformimino)-5-amino-1-(5''-phospho-D-ribosyl)-4-imidazolecarboxamide + L-Glutamine <=> D-erythro-1-(Imidazol-4-yl)glycerol 3-phosphate + 1-(5'-Phosphoribosyl)-5-amino-4-imidazolecarboxamide + L-Glutamate (R04558, EC 4.3.2.10). Catalysed by imidazole glycerol-phosphate synthase subunit HisF: AUC44_12010; imidazole glycerol-phosphate synthase subunit HisH: AUC44_04820.
Step 6: D-erythro-1-(Imidazol-4-yl)glycerol 3-phosphate => 3-(Imidazol-4-yl)-2-oxopropyl phosphate. D-erythro-1-(Imidazol-4-yl)glycerol 3-phosphate <=> 3-(Imidazol-4-yl)-2-oxopropyl phosphate + H2O (R03457, EC 4.2.1.19). Catalysed by imidazoleglycerol-phosphate dehydratase: AUC44_04815.
Step 7: 3-(Imidazol-4-yl)-2-oxopropyl phosphate => L-Histidinol phosphate. L-Histidinol phosphate + 2-Oxoglutarate <=> 3-(Imidazol-4-yl)-2-oxopropyl phosphate + L-Glutamate (R03243, EC 2.6.1.9). Catalysed by histidinol-phosphate aminotransferase: AUC44_03505.
Step 8: L-Histidinol phosphate => L-Histidinol. L-Histidinol phosphate + H2O <=> L-Histidinol + Orthophosphate (R03013, EC 3.1.3.15). Catalysed by histidinol-phosphatase (PHP family): AUC44_11510.
Step 9: L-Histidinol => L-Histidinal. L-Histidinol + NAD+ <=> L-Histidinal + NADH + H+ (R03012, EC 1.1.1.23). Catalysed by histidinol dehydrogenase: AUC44_13555.
Step 10: L-Histidinal => L-Histidine. L-Histidinal + H2O + NAD+ <=> L-Histidine + NADH + H+ (R01163, EC 1.1.1.23). Catalysed by histidinol dehydrogenase: AUC44_13555.

Lysine biosynthesis, 2-oxoglutarate => 2-oxoadipate (module M00433, partly present)
Step 1: 2-Oxoglutarate + Acetyl-CoA => (R)-2-Hydroxybutane-1,2,4-tricarboxylate. Acetyl-CoA + H2O + 2-Oxoglutarate <=> (R)-2-Hydroxybutane-1,2,4-tricarboxylate + CoA (R00271, EC 2.3.3.14). Catalysed by homocitrate synthase: AUC44_09460.
Step 2: (R)-2-Hydroxybutane-1,2,4-tricarboxylate => (Z)-But-1-ene-1,2,4-tricarboxylate. (R)-2-Hydroxybutane-1,2,4-tricarboxylate <=> (Z)-But-1-ene-1,2,4-tricarboxylate + H2O (R03444, EC 4.2.1.114). Catalysed by methanogen homoaconitase small subunit: AUC44_07725.
Step 3: (Z)-But-1-ene-1,2,4-tricarboxylate => Homoisocitrate. Homoisocitrate <=> (Z)-But-1-ene-1,2,4-tricarboxylate + H2O (R04371, EC 4.2.1.114). Catalysed by methanogen homoaconitase small subunit: AUC44_07725.
Alternative to steps 2-3: (R)-2-Hydroxybutane-1,2,4-tricarboxylate <=> Homoisocitrate (R09720, EC 4.2.1.114). Catalysed by methanogen homoaconitase small subunit: AUC44_07725.
Step 4: Homoisocitrate => 2-Oxoadipate. Homoisocitrate + NAD+ <=> 2-Oxoadipate + CO2 + NADH + H+ (R01934, EC 1.1.1.87). Catalysed by homoisocitrate dehydrogenase: AUC44_04755.

Ornithine biosynthesis, glutamate => ornithine (module M00028, partly present)
Step 1: L-Glutamate => N-Acetyl-L-glutamate. Acetyl-CoA + L-Glutamate <=> CoA + N-Acetyl-L-glutamate (R00259, EC 2.3.1.1). Catalysed by amino-acid N-acetyltransferase: AUC44_00860; glutamate N-acetyltransferase / amino-acid N-acetyltransferase: AUC44_06720.
Step 2: N-Acetyl-L-glutamate => N-Acetyl-L-glutamate 5-phosphate. ATP + N-Acetyl-L-glutamate <=> ADP + N-Acetyl-L-glutamate 5-phosphate (R02649, EC 2.7.2.8). Catalysed by acetylglutamate kinase: AUC44_03565.
Step 3: N-Acetyl-L-glutamate 5-phosphate => N-Acetyl-L-glutamate 5-semialdehyde. N-Acetyl-L-glutamate 5-semialdehyde + Orthophosphate + NADP+ <=> N-Acetyl-L-glutamate 5-phosphate + NADPH + H+ (R03443, EC 1.2.1.38). Catalysed by N-acetyl-gamma-glutamyl-phosphate reductase: AUC44_11455.
Step 4: N-Acetyl-L-glutamate 5-semialdehyde => N-Acetylornithine. Reaction R02283. No gene is listed for this step.
Step 5: N-Acetylornithine => L-Ornithine. N-Acetylornithine + L-Glutamate <=> L-Ornithine + N-Acetyl-L-glutamate (R02282, EC 2.3.1.35). Catalysed by glutamate N-acetyltransferase / amino-acid N-acetyltransferase: AUC44_06720.

Pentose phosphate pathway, non-oxidative phase, fructose-6P => ribose-5P (module M00007, partly present)
Step 1: D-Fructose 6-phosphate + D-Glyceraldehyde 3-phosphate <=> D-Erythrose 4-phosphate + D-Xylulose 5-phosphate (R01067, EC 2.2.1.1). Catalysed by transketolase: AUC44_15630.
Step 2: D-Erythrose 4-phosphate + D-Fructose 6-phosphate <=> Sedoheptulose 7-phosphate + D-Glyceraldehyde 3-phosphate. Reaction R08575. No gene is listed for this step.
Step 3: Sedoheptulose 7-phosphate + D-Glyceraldehyde 3-phosphate <=> D-Ribose 5-phosphate + D-Xylulose 5-phosphate (R01641, EC 2.2.1.1). Catalysed by transketolase: AUC44_15630.
Step 4: D-Xylulose 5-phosphate <=> D-Ribulose 5-phosphate. D-Ribulose 5-phosphate <=> D-Xylulose 5-phosphate (R01529, EC 5.1.3.1). Catalysed by ribulose-phosphate 3-epimerase: AUC44_10615.
Step 5: D-Ribulose 5-phosphate <=> D-Ribose 5-phosphate. D-Ribose 5-phosphate <=> D-Ribulose 5-phosphate (R01056, EC 5.3.1.6). Catalysed by ribose 5-phosphate isomerase A: AUC44_06260.

Ornithine biosynthesis, mediated by LysW, glutamate => ornithine (module M00763, partly present)
Step 1: L-Glutamate => LysW-L-glutamate. Reaction R10929. No gene is listed for this step.
Step 2: LysW-L-glutamate => LysW-L-glutamyl 5-phosphate. LysW-L-glutamate + ATP <=> LysW-L-glutamyl 5-phosphate + ADP (R10930, EC 2.7.2.19). Catalysed by [amino group carrier protein]-L-2-aminoadipate/L-glutamate 6-kinase: AUC44_08500.
Step 3: LysW-L-glutamyl 5-phosphate => LysW-L-glutamate 5-semialdehyde. LysW-L-glutamyl 5-phosphate + NADPH + H+ <=> LysW-L-glutamate 5-semialdehyde + NADP+ + Orthophosphate (R10931, EC 1.2.1.106). Catalysed by [amino group carrier protein]-6-phospho-L-2-aminoadipate/5-phospho-L-glutamate reductase: AUC44_08830.
Step 4: LysW-L-glutamate 5-semialdehyde => LysW-L-ornithine. LysW-L-glutamate 5-semialdehyde + L-Glutamate <=> LysW-L-ornithine + 2-Oxoglutarate (R10932, EC 2.6.1.-). Catalysed by [amino-group carrier protein]-gamma-(L-lysyl/L-ornithyl)-L-glutamate aminotransferase: AUC44_08575.
Step 5: LysW-L-ornithine => L-Ornithine. LysW-L-ornithine + H2O <=> L-Ornithine + alpha-Aminoadipate carrier protein LysW (R10933, EC 3.5.1.132). Catalysed by [amino group carrier protein]-lysine/ornithine hydrolase: AUC44_13595.

Cysteine biosynthesis, methionine => cysteine (module M00609, partly present)
Step 1: L-Methionine => S-Adenosyl-L-methionine. Orthophosphate + Diphosphate + S-Adenosyl-L-methionine <=> ATP + L-Methionine + H2O (R00177, EC 2.5.1.6). Catalysed by S-adenosylmethionine synthetase: AUC44_15380.
Step 2: S-Adenosyl-L-methionine => S-Adenosyl-L-homocysteine. Reaction R10404. No gene is listed for this step.
Step 3: S-Adenosyl-L-homocysteine => S-Ribosyl-L-homocysteine. S-Adenosyl-L-homocysteine + H2O <=> S-Ribosyl-L-homocysteine + Adenine (R00194, EC 3.2.2.9). Catalysed by adenosylhomocysteine nucleosidase: AUC44_10780.
Step 4: S-Ribosyl-L-homocysteine => L-Homocysteine. S-Ribosyl-L-homocysteine <=> (S)-4,5-Dihydroxypentane-2,3-dione + L-Homocysteine (R01291, EC 4.4.1.21). Catalysed by S-ribosylhomocysteine lyase: AUC44_00390.
Step 5: L-Homocysteine => L-Cystathionine. Reaction R10305. No gene is listed for this step.
Step 6: L-Cystathionine => L-Cysteine. Reaction R01001. No gene is listed for this step.

Formaldehyde assimilation, ribulose monophosphate pathway (module M00345, partly present)
Step 1: D-Ribulose 5-phosphate + Formaldehyde <=> D-arabino-Hex-3-ulose 6-phosphate. Reaction R05338. No gene is listed for this step.
Step 2: D-arabino-Hex-3-ulose 6-phosphate <=> D-Fructose 6-phosphate. Reaction R05339. No gene is listed for this step.
Step 3: D-Fructose 6-phosphate <=> D-Fructose 1,6-bisphosphate. ATP + D-Fructose 6-phosphate <=> ADP + D-Fructose 1,6-bisphosphate (R00756, EC 2.7.1.11). Catalysed by 6-phosphofructokinase 1: AUC44_10310.
Step 4: D-Fructose 1,6-bisphosphate <=> D-Glyceraldehyde 3-phosphate. D-Fructose 1,6-bisphosphate <=> Glycerone phosphate + D-Glyceraldehyde 3-phosphate (R01068, EC 4.1.2.13). Catalysed by fructose-bisphosphate aldolase, class II: kbaY (AUC44_01705).

Citrate cycle, first carbon oxidation, oxaloacetate => 2-oxoglutarate (module M00010, partly present)
Step 1: Oxaloacetate + Acetyl-CoA => Citrate. Citrate + CoA <=> Acetyl-CoA + H2O + Oxaloacetate (R00351, EC 2.3.3.1, 2.3.3.3, 2.3.3.5). Catalysed by citrate synthase: AUC44_00420; 2-methylcitrate synthase: AUC44_03855; citrate (Re)-synthase: AUC44_00415.
Step 2: Citrate => Isocitrate. Reaction R01325 then R01900 or R01324. No gene is listed for this step.
Step 3: Isocitrate => 2-Oxoglutarate. Isocitrate + NADP+ <=> Oxalosuccinate + NADPH + H+ (R01899, EC 1.1.1.42). Catalysed by isocitrate dehydrogenase: AUC44_05125, AUC44_07480. Then: Oxalosuccinate <=> 2-Oxoglutarate + CO2 (R00268, EC 1.1.1.42). Catalysed by isocitrate dehydrogenase: AUC44_05125, AUC44_07480. Alternatively: Isocitrate + NADP+ <=> 2-Oxoglutarate + CO2 + NADPH + H+ (R00267, EC 1.1.1.42). Catalysed by isocitrate dehydrogenase: AUC44_05125, AUC44_07480.

Further reactions
meso-2,6-Diaminoheptanedioate => L-Lysine. meso-2,6-Diaminoheptanedioate <=> L-Lysine + CO2 (R00451, EC 4.1.1.20). Catalysed by diaminopimelate decarboxylase: AUC44_10965.
N-Succinyl-2-L-amino-6-oxoheptanedioate => N-Succinyl-LL-2,6-diaminoheptanedioate. N-Succinyl-LL-2,6-diaminoheptanedioate + 2-Oxoglutarate <=> N-Succinyl-2-L-amino-6-oxoheptanedioate + L-Glutamate (R04475, EC 2.6.1.17). Catalysed by N-succinyldiaminopimelate aminotransferase: AUC44_00805.
L-Threonine => 2-Oxobutanoate. L-Threonine <=> 2-Oxobutanoate + Ammonia (R00996, EC 4.3.1.19). Catalysed by threonine dehydratase: AUC44_00565.
L-Arginine => L-Ornithine + Urea. L-Arginine + H2O <=> L-Ornithine + Urea (R00551, EC 3.5.3.1). Catalysed by arginase: AUC44_02605.
(R)-2-Methylmalate => 2-Methylmaleate. (R)-2-Methylmalate <=> 2-Methylmaleate + H2O (R03896, EC 4.2.1.35). Catalysed by 3-isopropylmalate/(R)-2-methylmalate dehydratase small subunit: AUC44_06220.
2-Methylmaleate => D-erythro-3-Methylmalate. 2-Methylmaleate + H2O <=> D-erythro-3-Methylmalate (R03898, EC 4.2.1.35). Catalysed by 3-isopropylmalate/(R)-2-methylmalate dehydratase small subunit: AUC44_06220.
D-erythro-3-Methylmalate => 2-Oxobutanoate. 2-Oxobutanoate + CO2 + NADH + H+ <=> D-erythro-3-Methylmalate + NAD+ (R00994, EC 1.1.1.85). Catalysed by 3-isopropylmalate dehydrogenase: AUC44_06225.
3-Phospho-D-glycerate <=> 3-Phosphonooxypyruvate. 3-Phospho-D-glycerate + NAD+ <=> 3-Phosphonooxypyruvate + NADH + H+ (R01513, EC 1.1.1.95). Catalysed by D-3-phosphoglycerate dehydrogenase / 2-oxoglutarate reductase: AUC44_09155.
Chorismate <=> Prephenate (R01715, EC 5.4.99.5). Catalysed by 3-deoxy-7-phosphoheptulonate synthase / chorismate mutase: AUC44_04185.
Prephenate => Phenylpyruvate. Prephenate <=> Phenylpyruvate + H2O + CO2 (R01373, EC 4.2.1.51). Catalysed by prephenate dehydratase: AUC44_08030.
Phenylpyruvate => L-Phenylalanine. L-Phenylalanine + 2-Oxoglutarate <=> Phenylpyruvate + L-Glutamate (R00694, EC 2.6.1.1, 2.6.1.9). Catalysed by aspartate aminotransferase: AUC44_09660; aspartate aminotransferase: AUC44_03910; histidinol-phosphate aminotransferase: AUC44_03505.
Prephenate => 3-(4-Hydroxyphenyl)pyruvate. Prephenate + NAD+ <=> 3-(4-Hydroxyphenyl)pyruvate + CO2 + NADH + H+ (R01728, EC 1.3.1.12). Catalysed by prephenate dehydrogenase: AUC44_08070.
3-(4-Hydroxyphenyl)pyruvate => L-Tyrosine. L-Tyrosine + 2-Oxoglutarate <=> 3-(4-Hydroxyphenyl)pyruvate + L-Glutamate (R00734, EC 2.6.1.1, 2.6.1.9). Catalysed by aspartate aminotransferase: AUC44_09660; aspartate aminotransferase: AUC44_03910; histidinol-phosphate aminotransferase: AUC44_03505.
L-Arogenate => L-Phenylalanine. L-Arogenate <=> L-Phenylalanine + H2O + CO2 (R00691, EC 4.2.1.51). Catalysed by prephenate dehydratase: AUC44_08030.
O-Acetyl-L-serine + Hydrogen sulfide => L-Cysteine. O-Acetyl-L-serine + Hydrogen sulfide <=> L-Cysteine + Acetate (R00897, EC 2.5.1.47). Catalysed by cysteine synthase: AUC44_10695.
D-Ribose 5-phosphate => 5-Phospho-alpha-D-ribose 1-diphosphate. ATP + D-Ribose 5-phosphate <=> AMP + 5-Phospho-alpha-D-ribose 1-diphosphate (R01049, EC 2.7.6.1). Catalysed by ribose-phosphate pyrophosphokinase: AUC44_04000.
3-Methyl-2-oxobutanoic acid => alpha-Isopropylmalate. alpha-Isopropylmalate + CoA <=> Acetyl-CoA + 3-Methyl-2-oxobutanoic acid + H2O (R01213, EC 2.3.3.13). Catalysed by 2-isopropylmalate synthase: AUC44_07090.
alpha-Isopropylmalate => (2R,3S)-3-Isopropylmalate. (2R,3S)-3-Isopropylmalate <=> alpha-Isopropylmalate (R10170, EC 4.2.1.33). Catalysed by 3-isopropylmalate/(R)-2-methylmalate dehydratase small subunit: AUC44_06220.
(2R,3S)-3-Isopropylmalate => 4-Methyl-2-oxopentanoate. (2R,3S)-3-Isopropylmalate + NAD+ <=> 4-Methyl-2-oxopentanoate + CO2 + NADH + H+ (R10052, EC 1.1.1.85). Catalysed by 3-isopropylmalate dehydrogenase: AUC44_06225.
L-Aspartate <=> Oxaloacetate. L-Aspartate + 2-Oxoglutarate <=> Oxaloacetate + L-Glutamate (R00355, EC 2.6.1.1). Catalysed by aspartate aminotransferase: AUC44_09660; aspartate aminotransferase: AUC44_03910.
L-Glutamate => L-Glutamine. ATP + L-Glutamate + Ammonia <=> ADP + Orthophosphate + L-Glutamine (R00253, EC 6.3.1.2). Catalysed by glutamine synthetase: AUC44_05715, AUC44_05720.
L-Glutamine => L-Glutamate. 2 L-Glutamate + NADP+ <=> L-Glutamine + 2-Oxoglutarate + NADPH + H+ (R00114, EC 1.4.1.13). Catalysed by glutamate synthase (NADPH) large chain: AUC44_02420; glutamate synthase (NADPH) small chain: gltD (AUC44_02425).
L-Threonine <=> Glycine. L-Threonine <=> Glycine + Acetaldehyde (R00751, EC 4.1.2.48). Catalysed by threonine aldolase: AUC44_04845.
Glycine <=> L-Serine. 5,10-Methylenetetrahydrofolate + Glycine + H2O <=> Tetrahydrofolate + L-Serine (R00945, EC 2.1.2.1). Catalysed by glycine hydroxymethyltransferase: glyA (AUC44_02450).
L-Serine => Pyruvate. L-Serine <=> Pyruvate + Ammonia (R00220, EC 4.3.1.17, 4.3.1.19). Catalysed by L-serine dehydratase: AUC44_08290, AUC44_08345; threonine dehydratase: AUC44_00565.
(S)-1-Pyrroline-5-carboxylate => L-Proline. L-Proline + NAD+ <=> (S)-1-Pyrroline-5-carboxylate + NADH + H+ (R01248, EC 1.5.1.2). Catalysed by pyrroline-5-carboxylate reductase: AUC44_06415.
O-Phospho-L-serine => L-Cysteine. O-Phospho-L-serine + Hydrogen sulfide <=> L-Cysteine + Orthophosphate (R07274, EC 2.5.1.47). Catalysed by cysteine synthase: AUC44_10695.
L-Histidinol => L-Histidine. L-Histidinol + 2 NAD+ + H2O <=> L-Histidine + 2 NADH + 2 H+ (R01158, EC 1.1.1.23). Catalysed by histidinol dehydrogenase: AUC44_13555.
L-Leucine <=> 4-Methyl-2-oxopentanoate. L-Leucine + 2-Oxoglutarate <=> 4-Methyl-2-oxopentanoate + L-Glutamate (R01090, EC 2.6.1.42). Catalysed by branched-chain amino acid aminotransferase: AUC44_11405.

Modules complete in this genome
Shikimate pathway, phosphoenolpyruvate + erythrose-4P => chorismate (M00022)
Tryptophan biosynthesis, chorismate => tryptophan (M00023)
Lysine biosynthesis, mediated by LysW, 2-aminoadipate => lysine (M00031)
Glycolysis, core module involving three-carbon compounds (M00002)
PRPP biosynthesis, ribose-5P => PRPP (M00005)
Proline biosynthesis, glutamate => proline (M00015)
Threonine biosynthesis, aspartate => homoserine => threonine (M00018)
Arginine biosynthesis, ornithine => arginine (M00844)
